One subsystem of Rhodosporidium toruloides-GEM_v1.3.0 (ranaabarghout/kinGEMs), a genome-scale metabolic model of Rhodotorula toruloides NP11: 18 reactions and 12 genes.
The model file names no subsystems; reactions are grouped by the subsystem or pathway that their identifiers have in BiGG, VMH, KEGG or MetaCyc, so a group may be only a fragment of its pathway.

- 3-aminopropanal + H2O + NAD => beta-alanine + 2 H+ + NADH in the cytoplasm. aldehyde dehydrogenase (3-aminopropanal, NAD) (EC 1.2.1.3), encoded by RHTO0S_21e01882g or RHTO_04310 or RHTO_04425 or RHTO_05680 or RHTO_05838. Included by getModelFromHomology
- H2O + NAD + phenylacetaldehyde => 2 H+ + NADH + phenylacetic acid in the cytoplasm. aldehyde dehydrogenase (phenylacetaldehyde, NAD) (EC 1.2.1.3), encoded by RHTO_04310 or RHTO_04425 or RHTO_05838. Included by getModelFromHomology
- acetaldehyde + H2O + NAD => acetate + H+ + NADH in the cytoplasm. acetaldehyde dehydrogenase (EC 1.2.1.3), encoded by RHTO0S_21e01882g or RHTO_02062 or RHTO_04310 or RHTO_04425 or RHTO_05680 or RHTO_05838. Included by getModelFromHomology
- 2-oxoadipic acid + L-glutamate => 2-oxoglutarate + L-2-aminoadipate in the cytoplasm. 2-aminoadipate transaminase (EC 2.6.1.39, 2.6.1.57, 2.6.1.7), encoded by RHTO_07353. Included by getModelFromHomology
- 2-oxoglutarate + L-aspartate => L-glutamate + oxaloacetate in the cytoplasm. aspartate transaminase (EC 2.6.1.1), encoded by RHTO_00425. Included by getModelFromHomology
- 3-(imidazol-4-yl)-2-oxopropyl dihydrogen phosphate + L-glutamate => 2-oxoglutarate + L-histidinol phosphate in the cytoplasm. histidinol-phosphate transaminase (EC 2.6.1.9), encoded by RHTO_06254. Included by getModelFromHomology
- 2-oxoglutarate + erythro-4-hydroxy-L-glutamic acid => 4-hydroxy-2-oxoglutarate + L-glutamate in the cytoplasm. L-erythro-4-hydroxyglutamate:2-oxoglutarate aminotransferase (EC 2.6.1.1), encoded by RHTO_00425. Included by getModelFromHomology
- 3-(4-hydroxyphenyl)pyruvate + L-glutamate => 2-oxoglutarate + L-tyrosine in the cytoplasm. tyrosine transaminase (EC 2.6.1.39, 2.6.1.57), encoded by RHTO_00143 or RHTO_07034. Identified by MENECO to produce biomass components
- 2-oxoglutarate + L-phenylalanine => keto-phenylpyruvate + L-glutamate in the cytoplasm. phenylalanine transaminase (EC 2.6.1.39, 2.6.1.57), encoded by RHTO_00143 or RHTO_07034. Identified by MENECO to produce biomass components
- keto-phenylpyruvate + L-tryptophan => indole-3-pyruvate + L-phenylalanine in the cytoplasm. tryptophan transaminase (EC 2.6.1.57, 2.6.1.7), encoded by RHTO_07034. Identified by MENECO to produce biomass components
- L-phenylalanine + pyruvate => keto-phenylpyruvate + L-alanine in the cytoplasm. phenylalanine transaminase (EC 2.6.1.57, 2.6.1.7), encoded by RHTO_07034. Identified by MENECO to produce biomass components
- 3-(4-hydroxyphenyl)pyruvate + L-alanine => L-tyrosine + pyruvate in the cytoplasm. tyrosine transaminase (EC 2.6.1.57, 2.6.1.7), encoded by RHTO_07034. Identified by MENECO to produce biomass components
- 2-oxoglutarate + L-tryptophan => indole-3-pyruvate + L-glutamate in the cytoplasm. tryptophan transaminase (EC 2.6.1.39, 2.6.1.57), encoded by RHTO_00143 or RHTO_07034. Identified by MENECO to produce biomass components
- L-glutamate + oxaloacetate => 2-oxoglutarate + L-aspartate in the mitochondrion. aspartate transaminase (EC 2.6.1.1), encoded by RHTO_01027. Included by getModelFromHomology
- 2-oxoglutarate + erythro-4-hydroxy-L-glutamic acid => 4-hydroxy-2-oxoglutarate + L-glutamate in the mitochondrion. L-erythro-4-hydroxyglutamate:2-oxoglutarate aminotransferase (EC 2.6.1.1), encoded by RHTO_01027. Included by getModelFromHomology
- 2-oxoglutarate + L-aspartate => L-glutamate + oxaloacetate in the peroxisome. aspartate transaminase (EC 2.6.1.1), encoded by RHTO_00425. Included by getModelFromHomology
- 3-(4-hydroxyphenyl)pyruvate + L-glutamate => 2-oxoglutarate + L-tyrosine in the peroxisome. tyrosine transaminase (EC 2.6.1.1), encoded by RHTO_00425. Included by getModelFromHomology
- 2-oxoglutarate + erythro-4-hydroxy-L-glutamic acid => 4-hydroxy-2-oxoglutarate + L-glutamate in the peroxisome. L-erythro-4-hydroxyglutamate:2-oxoglutarate aminotransferase (EC 2.6.1.1), encoded by RHTO_00425. Included by getModelFromHomology

Subsystem: Phenylalanine metabolism